AGORA2 Escherichia coli KTE206: Tryptophan metabolism
Organism: Escherichia coli KTE206
18 reactions and 29 genes.

1. 5-Hydroxy-L-Tryptophan Decarboxy-Lyase, EC 4.1.1.28
   5-hydroxy-L-tryptophan + proton → Carbon dioxide + Serotonin  (cytosol)
   Genes: WP_001005579.1 or A15M_RS02305

2. 5-Hydroxykynurenamine Decarboxy-Lyase, EC 4.1.1.28
   5-hydroxykynurenine + proton → 5-Hydroxykynurenamine + Carbon dioxide  (cytosol)
   Genes: A15M_RS02305 or WP_001005579.1

3. Acetyl Coenzyme A C-Acetyltransferase, EC 2.3.1.9
   2 Acetyl-CoA ⇌ Acetoacetyl-CoA + Coenzyme A  (cytosol)
   Genes: (A15M_RS02835 or WP_000531977.1 or WP_000438744.1 or A15M_RS10325 or A15M_RS10890) or (A15M_RS02835 or A15M_RS10890 or A15M_RS10325 or WP_000656014.1 or A15M_RS08020 or WP_000786514.1)

4. anthranilate synthase, EC 4.1.3.27
   chorismate + L-glutamine → anthranilate + L-glutamate + proton + Pyruvate  (cytosol)
   Genes: 1181752.3.1597_2_5.peg or 1181752.3.1598_1.peg or 1181752.3.2281_1.peg

5. anthranilate phosphoribosyltransferase, EC 2.4.2.18
   anthranilate + 5-Phospho-alpha-D-ribose 1-diphosphate → Diphosphate + N-(5-Phospho-D-ribosyl)anthranilate  (cytosol)
   Genes: 1181752.3.1597_2_5.peg

6. phosphoribosylanthranilate isomerase, EC 5.3.1.24
   N-(5-Phospho-D-ribosyl)anthranilate ⇌ 1-(2-Carboxyphenylamino)-1-deoxy-D-ribulose 5-phosphate  (cytosol)
   Genes: 1181752.3.1596_9_6.peg

7. indole-3-glycerol-phosphate synthase, EC 4.1.1.48
   1-(2-Carboxyphenylamino)-1-deoxy-D-ribulose 5-phosphate + proton → C-(3-Indolyl)-glycerol 3-phosphate + Carbon dioxide + Water  (cytosol)
   Genes: 1181752.3.1596_9_6.peg

8. tryptophan synthase (indoleglycerol phosphate), EC 4.2.1.20
   C-(3-Indolyl)-glycerol 3-phosphate + L-serine → Glyceraldehyde 3-phosphate + Water + L-tryptophan  (cytosol)
   Genes: 1181752.3.1594_10.peg or 1181752.3.1595_11.peg

9. (1S,2R)-1-C-(indol-3-yl)glycerol 3-phosphate, EC 4.2.1.20
   C-(3-Indolyl)-glycerol 3-phosphate ⇌ Glyceraldehyde 3-phosphate + Indole  (cytosol)
   Genes: (A15M_RS15520 and A15M_RS15515) or A15M_RS19695

10. tryptophan synthase (indole), EC 4.2.1.122, 4.2.1.20
   Indole + L-serine → Water + L-tryptophan  (cytosol)
   Genes: (A15M_RS15520 and A15M_RS15515) or A15M_RS19695

11. L-Tryptophan Decarboxy-Lyase, EC 4.1.1.28
   proton + L-tryptophan → Carbon dioxide + Tryptamine  (cytosol)
   Genes: A15M_RS02305 or WP_001005579.1

12. Tryptophan 2-monooxygenase, EC 1.13.12.3
   O2 + L-tryptophan → Carbon dioxide + Water + Indole-3-acetamide  (cytosol)

13. Tryptophanase (L-tryptophan) irreversible
   Water + L-tryptophan → Indole + Ammonium + Pyruvate  (cytosol)

14. anthranilate synthase 2, EC 4.1.3.27
   chorismate + Ammonium → anthranilate + Water + proton + Pyruvate  (cytosol)
   Genes: (A15M_RS15505 and A15M_RS15500) or (WP_000052198.1 or A15M_RS19810)

15. 5-(2-Formylethyl)-4,6-dihydroxypicolinate: NADP+ Oxidoreductase
   5-(beta-Formylethyl)-4,6-dihydroxypicolinate + Water + Nicotinamide adenine dinucleotide phosphate ⇌ 5-(beta-Carboxyethyl)-4,6-dihydroxypicolinate + 2 proton + Nicotinamide adenine dinucleotide phosphate - reduced  (cytosol)
   Genes: A15M_RS05010 or WP_000799949.1 or WP_001289157.1

16. 5-(2-Formylethyl)-4,6-dihydroxypicolinate: NAD+ Oxidoreductase
   5-(beta-Formylethyl)-4,6-dihydroxypicolinate + Water + Nicotinamide adenine dinucleotide ⇌ 5-(beta-Carboxyethyl)-4,6-dihydroxypicolinate + 2 proton + Nicotinamide adenine dinucleotide - reduced  (cytosol)
   Genes: WP_001289157.1 or WP_000799949.1 or A15M_RS05010

17. Catalase, EC 1.11.1.6
   2 3-hydroxyanthranilate + 4 O2 → Cinnavalininate + 2 Hydrogen peroxide + 4 proton + 2 superoxide  (cytosol)
   Genes: A15M_RS13645 or A15M_RS02370

18. Picolinic Acid Decarboxylase, EC 4.1.1.45
   cis,cis-2-amino-3-(3-oxoprop-1-enyl)but-2-enedioate + proton → 2-aminomuconate 6-semialdehyde(1-) + Carbon dioxide  (cytosol)
   Genes: WP_001298201.1

Genes: WP_001005579.1, A15M_RS02305, A15M_RS02835, WP_000531977.1, WP_000438744.1, A15M_RS10325, A15M_RS10890, WP_000656014.1, A15M_RS08020, WP_000786514.1, 1181752.3.1597_2_5.peg, 1181752.3.1598_1.peg, 1181752.3.2281_1.peg, A15M_RS15505, A15M_RS15500, WP_000052198.1, A15M_RS19810, A15M_RS05010, WP_000799949.1, WP_001289157.1, A15M_RS13645, A15M_RS02370, 1181752.3.1596_9_6.peg, WP_001298201.1, 1181752.3.1594_10.peg, 1181752.3.1595_11.peg, A15M_RS15520, A15M_RS15515, A15M_RS19695